EMBL GEMs Lactobacillus kalixensis DSM 16043: Citric Acid Cycle
Organism: Lactobacillus kalixensis DSM 16043
6 reactions and 5 genes.
The model file names no subsystems; reactions are grouped by the subsystem or pathway that their identifiers have in BiGG, VMH, KEGG or MetaCyc, so a group may be only a fragment of its pathway.

reaction | equation | compartment | EC | gene rule | PMID
Oxoglutarate dehydrogenase (dihydrolipoamide S-succinyltransferase) | CoA + S Succinyldihydrolipoamide => Succinyl-CoA + Dihydrolipoamide | cytosol | 2.3.1.61 | - | -
Succinyl-CoA synthetase (ADP-forming) | ATP + CoA + Succinate <=> ADP + Phosphate + Succinyl-CoA | cytosol | 6.2.1.5 | - | -
Citrate lyase | Citrate => Acetate + Oxaloacetate | cytosol | 4.1.3.6 | WP_057799154.1 and WP_057799156.1 and WP_057799169.1 | -
Malate dehydrogenase | L-Malate + NAD+ <=> H+ + NADH + Oxaloacetate | cytosol | 1.1.1.37 | WP_057797371.1 | -
Fumarase | Fumarate + H2O <=> L-Malate | cytosol | 4.2.1.2 | WP_057799127.1 | -
Malate dehydrogenase (menaquinone 8 as acceptor) | L-Malate + Menaquinone 8 => Menaquinol 8 + Oxaloacetate | cytosol | - | - | -